# Amino sugar and nucleotide sugar metabolism - Rhodococcus opacus B4
KEGG pathway rop00520
Organism: Rhodococcus opacus B4 (Prokaryotes > Bacteria > Actinomycetota > Rhodococcus)
The steps and any description are KEGG's general ones. This genome's genes are matched to them by orthology.
Class: Metabolism > Glycan biosynthesis and metabolism

## UDP-MurNAc biosynthesis, Fru-6P => UDP-MurNAc (module M00995, complete in this genome)
1) D-Fructose 6-phosphate => D-Glucosamine 6-phosphate. L-Glutamine + D-Fructose 6-phosphate <=> L-Glutamate + D-Glucosamine 6-phosphate (R00768, EC 2.6.1.16). Catalysed by glutamine---fructose-6-phosphate transaminase (isomerizing): glmS (ROP_62370).
2) D-Glucosamine 6-phosphate <=> alpha-D-Glucosamine 1-phosphate. alpha-D-Glucosamine 1-phosphate <=> D-Glucosamine 6-phosphate (R02060, EC 5.4.2.10). Catalysed by phosphoglucosamine mutase: glmM (ROP_62320).
3) alpha-D-Glucosamine 1-phosphate => N-Acetyl-alpha-D-glucosamine 1-phosphate. Acetyl-CoA + alpha-D-Glucosamine 1-phosphate <=> CoA + N-Acetyl-alpha-D-glucosamine 1-phosphate (R05332, EC 2.3.1.157). Catalysed by bifunctional UDP-N-acetylglucosamine pyrophosphorylase / glucosamine-1-phosphate N-acetyltransferase: glmU (ROP_57890).
4) N-Acetyl-alpha-D-glucosamine 1-phosphate => UDP-N-acetyl-alpha-D-glucosamine. UTP + N-Acetyl-alpha-D-glucosamine 1-phosphate <=> Diphosphate + UDP-N-acetyl-alpha-D-glucosamine (R00416, EC 2.7.7.23). Catalysed by bifunctional UDP-N-acetylglucosamine pyrophosphorylase / glucosamine-1-phosphate N-acetyltransferase: glmU.
5) UDP-N-acetyl-alpha-D-glucosamine => UDP-N-acetyl-3-(1-carboxyvinyl)-D-glucosamine. Phosphoenolpyruvate + UDP-N-acetyl-alpha-D-glucosamine <=> UDP-N-acetyl-3-(1-carboxyvinyl)-D-glucosamine + Orthophosphate (R00660, EC 2.5.1.7). Catalysed by UDP-N-acetylglucosamine 1-carboxyvinyltransferase: murA (ROP_11780).
6) UDP-N-acetyl-3-(1-carboxyvinyl)-D-glucosamine => UDP-N-acetylmuramate. UDP-N-acetylmuramate + NAD+ <=> UDP-N-acetyl-3-(1-carboxyvinyl)-D-glucosamine + NADH + H+ (R03191, EC 1.3.1.98). Catalysed by UDP-N-acetylmuramate dehydrogenase: murB (ROP_17580). Alternatively: UDP-N-acetylmuramate + NADP+ <=> UDP-N-acetyl-3-(1-carboxyvinyl)-D-glucosamine + NADPH + H+ (R03192, EC 1.3.1.98). Catalysed by UDP-N-acetylmuramate dehydrogenase: murB.

## UDP-Glc biosynthesis, Glc => UDP-Glc (module M00549, complete in this genome)
1) alpha-D-Glucose => alpha-D-Glucose 6-phosphate. ATP + alpha-D-Glucose <=> ADP + alpha-D-Glucose 6-phosphate (R01786, EC 2.7.1.2). Catalysed by glucokinase: ROP_52350, glk (ROP_10750), glk (ROP_41910), glk (ROP_08440). Alternatively: Polyphosphate + alpha-D-Glucose <=> Polyphosphate + alpha-D-Glucose 6-phosphate (R02189, EC 2.7.1.63). Catalysed by polyphosphate glucokinase: ppgK (ROP_68090).
2) alpha-D-Glucose 6-phosphate <=> D-Glucose 1-phosphate. D-Glucose 1-phosphate <=> alpha-D-Glucose 6-phosphate (R00959, EC 5.4.2.2). Catalysed by phosphoglucomutase: pgm (ROP_64700).
3) D-Glucose 1-phosphate <=> UDP-glucose. UTP + D-Glucose 1-phosphate <=> Diphosphate + UDP-glucose (R00289, EC 2.7.7.9). Catalysed by UTP--glucose-1-phosphate uridylyltransferase: galU (ROP_56970).

## GDP-D-Rha4N biosynthesis, Fru-6P => GDP-D-Rha4N (module M01006, complete in this genome)
1) D-Fructose 6-phosphate <=> D-Mannose 6-phosphate. D-Mannose 6-phosphate <=> D-Fructose 6-phosphate (R00772, EC 5.3.1.8). Catalysed by mannose-6-phosphate isomerase: manA (ROP_63800).
2) D-Mannose 6-phosphate <=> D-Mannose 1-phosphate (R01818, EC 5.4.2.8). Catalysed by phosphomannomutase: manB (ROP_63780), ROP_63170.
3) D-Mannose 1-phosphate <=> GDP-mannose. GTP + D-Mannose 1-phosphate <=> Diphosphate + GDP-mannose (R00885, EC 2.7.7.13). Catalysed by mannose-1-phosphate guanylyltransferase: ROP_63710.
4) GDP-mannose => GDP-4-dehydro-6-deoxy-D-mannose. GDP-mannose <=> GDP-4-dehydro-6-deoxy-D-mannose + H2O (R00888, EC 4.2.1.47). Catalysed by GDPmannose 4,6-dehydratase: gmd (ROP_pKNR-00800).
5) GDP-4-dehydro-6-deoxy-D-mannose => GDP-4-amino-4,6-dideoxy-alpha-D-mannose. GDP-4-amino-4,6-dideoxy-alpha-D-mannose + 2-Oxoglutarate <=> GDP-4-dehydro-6-deoxy-D-mannose + L-Glutamate (R10460, EC 2.6.1.102). Catalysed by perosamine synthetase: ROP_39650.

## UDP-Gal biosynthesis, Gal => UDP-Gal (module M00554, complete in this genome)
1) alpha-D-Galactose => alpha-D-Galactose 1-phosphate. ATP + alpha-D-Galactose <=> ADP + alpha-D-Galactose 1-phosphate (R01092, EC 2.7.1.6). Catalysed by galactokinase: galK (ROP_55610).
2) alpha-D-Galactose 1-phosphate <=> UDP-alpha-D-galactose. UDP-glucose + alpha-D-Galactose 1-phosphate <=> D-Glucose 1-phosphate + UDP-alpha-D-galactose (R00955, EC 2.7.7.12). Catalysed by UDPglucose--hexose-1-phosphate uridylyltransferase: galT (ROP_55620).

## UDP-Galf biosynthesis, UDP-Glc => UDP-Galf (module M01004, complete in this genome)
1) UDP-glucose <=> UDP-alpha-D-galactose (R00291, EC 5.1.3.2). Catalysed by UDP-glucose 4-epimerase: galE (ROP_67940), ROP_17300, ROP_55580, ROP_22750.
2) UDP-alpha-D-galactose <=> UDP-alpha-D-galactofuranose (R00505, EC 5.4.99.9). Catalysed by UDP-galactopyranose mutase: glf (ROP_39310).

## Further reactions
UDP-glucose => UDP-glucuronate. UDP-glucose + H2O + 2 NAD+ <=> UDP-glucuronate + 2 NADH + 2 H+ (R00286, EC 1.1.1.22). Catalysed by UDPglucose 6-dehydrogenase: udg (ROP_55130), udg (ROP_55250), udg (ROP_pKNR-00780).
D-Glucosamine 6-phosphate => D-Fructose 6-phosphate. D-Glucosamine 6-phosphate + H2O <=> D-Fructose 6-phosphate + Ammonia (R00765, EC 3.5.99.6). Catalysed by glucosamine-6-phosphate deaminase: nagB (ROP_12490).
N-Acetyl-D-glucosamine 6-phosphate => D-Glucosamine 6-phosphate. N-Acetyl-D-glucosamine 6-phosphate + H2O <=> D-Glucosamine 6-phosphate + Acetate (R02059, EC 3.5.1.25). Catalysed by N-acetylglucosamine-6-phosphate deacetylase: nagA (ROP_12500).
N-Acetyl-D-glucosamine => N-Acetyl-D-glucosamine 6-phosphate. Protein N(pi)-phospho-L-histidine + N-Acetyl-D-glucosamine <=> Protein histidine + N-Acetyl-D-glucosamine 6-phosphate (R05199, EC 2.7.1.193). Catalysed by sugar PTS system EIIA component: ROP_12550; N-acetylglucosamine PTS system EIICBA or EIICB component: ROP_12530.
Chitobiose => N-Acetyl-D-glucosamine. Chitobiose + H2O <=> 2 N-Acetyl-D-glucosamine (R00022, EC 3.2.1.52). Catalysed by beta-N-acetylhexosaminidase: ROP_52460.
N-Acetylmuramate => N-Acetylmuramic acid 6-phosphate. N-Acetylmuramate + Protein N(pi)-phospho-L-histidine <=> N-Acetylmuramic acid 6-phosphate + Protein histidine (R08559, EC 2.7.1.192). Catalysed by sugar PTS system EIIA component: ROP_12550.
alpha-D-Glucose 6-phosphate <=> beta-D-Fructose 6-phosphate (R02740, EC 5.3.1.9). Catalysed by glucose-6-phosphate isomerase: pgi (ROP_56360).
alpha-D-Glucose 6-phosphate <=> D-Fructose 6-phosphate (R13199, EC 5.3.1.9). Catalysed by glucose-6-phosphate isomerase: pgi.
D-Glucose 1-phosphate <=> ADP-glucose. ATP + D-Glucose 1-phosphate <=> Diphosphate + ADP-glucose (R00948, EC 2.7.7.27). Catalysed by glucose-1-phosphate adenylyltransferase: glgC (ROP_60350).
D-Glucose 1-phosphate <=> CDP-glucose. CTP + D-Glucose 1-phosphate <=> Diphosphate + CDP-glucose (R00956, EC 2.7.7.33). Catalysed by glucose-1-phosphate cytidylyltransferase: ROP_58090.
UDP-glucose => UDP-6-sulfoquinovose. UDP-glucose + Sulfite <=> UDP-6-sulfoquinovose + H2O (R05775, EC 3.13.1.1). Catalysed by UDP-sulfoquinovose synthase: ROP_43120.
UDP-L-arabinose <=> UDP-L-arabinofuranose (R09009, EC 5.4.99.9). Catalysed by UDP-galactopyranose mutase: glf.
GDP-mannose => GDP-D-mannuronate. GDP-mannose + H2O + 2 NAD+ <=> GDP-D-mannuronate + 2 NADH + 2 H+ (R00880, EC 1.1.1.132). Catalysed by GDP-mannose 6-dehydrogenase: algD (ROP_57960).
GDP-L-fucose <=> GDP-4-dehydro-6-deoxy-D-mannose. GDP-L-fucose + NADP+ <=> GDP-4-dehydro-6-deoxy-D-mannose + NADPH + H+ (R05692, EC 1.1.1.271). Catalysed by GDP-L-fucose synthase: fcl (ROP_pKNR-00790).
D-Fructose => D-Fructose 6-phosphate. ATP + D-Fructose <=> ADP + D-Fructose 6-phosphate (R00760, EC 2.7.1.4). Catalysed by fructokinase: ROP_25070.
D-Glucose => alpha-D-Glucose 6-phosphate. Protein N(pi)-phospho-L-histidine + D-Glucose <=> Protein histidine + alpha-D-Glucose 6-phosphate (R02738, EC 2.7.1.199). Catalysed by sugar PTS system EIIA component: ROP_12550.

## Other genes on the map
ROP_15350: putative oxidoreductase [K13020; EC 1.1.1.335]

## Modules complete in this genome
UDP-Glc biosynthesis, Glc => UDP-Glc (M00549)
UDP-Gal biosynthesis, Gal => UDP-Gal (M00554)
UDP-GlcNAc biosynthesis, prokaryotes, Fru-6P => UDP-GlcNAc (M00909)
UDP-MurNAc biosynthesis, Fru-6P => UDP-MurNAc (M00995)
GDP-D-Rha4N biosynthesis, Fru-6P => GDP-D-Rha4N (M01006)
UDP-Galf biosynthesis, UDP-Glc => UDP-Galf (M01004)
GDP-Man biosynthesis, Fru-6P => GDP-Man (M01000)
